Cardiolipin Biosynthesis CL(a-13:0/a-15:0/a-21:0/i-16:0) (SMP0044049, PW044953)

Organism: Homo sapiens
Category: Disease

Summary:
Cardiolipin (CL) is an important component of the inner mitochondrial membrane where it constitutes about 20% of the total lipid composition. It is essential for the optimal function of numerous enzymes that are involved in mitochondrial energy metabolism. (Wikipedia) Cardiolipin biosynthesis occurs mainly in the mitochondria, but there also exists an alternative synthesis route for CDP-diacylglycerol that takes place in the endoplasmic reticulum. This second route may supplement this pathway. All membrane-localized enzymes are coloured dark green in the image. First, dihydroxyacetone phosphate (or glycerone phosphate) from glycolysis is used by the cytosolic enzyme glycerol-3-phosphate dehydrogenase [NAD(+)] to synthesize sn-glycerol 3-phosphate. Second, the mitochondrial outer membrane enzyme glycerol-3-phosphate acyltransferase esterifies an acyl-group to the sn-1 position of sn-glycerol 3-phosphate to form 1-acyl-sn-glycerol 3-phosphate (lysophosphatidic acid or LPA). Third, the enzyme 1-acyl-sn-glycerol-3-phosphate acyltransferase converts LPA into phosphatidic acid (PA or 1,2-diacyl-sn-glycerol 3-phosphate) by esterifying an acyl-group to the sn-2 position of the glycerol backbone. PA is then transferred to the inner mitochondrial membrane to continue cardiolipin synthesis. Fourth, magnesium-dependent phosphatidate cytidylyltransferase catalyzes the conversion of PA into CDP-diacylglycerol. Fifth, CDP-diacylglycerol--glycerol-3-phosphate 3-phosphatidyltransferase synthesizes phosphatidylglycerophosphate (PGP). Sixth, phosphatidylglycerophosphatase and protein-tyrosine phosphatase dephosphorylates PGP to form phosphatidylglycerol (PG). Last, cardiolipin synthase catalyzes the synthesis of cardiolipin by transferring a phosphatidyl group from a second CDP-diacylglycerol to PG. It requires a divalent metal cation cofactor. Newly synthesized cardiolipins undergo remodeling, a process carried out by the enzyme tafazzin. A mutated tafazzin gene disrupts this post-synthetic remodeling and causes Barth syndrome (BTHS), an X-linked human disease (PMID: 16973164). BTHS patients seem to lack acyl specificity and consequently, many potential cardiolipin species can exist (PMID: 16226238).

Proteins:
Phosphatidate cytidylyltransferase 2 (CDS2, O95674); Cardiolipin synthase (CRLS1, Q9UJA2); CDP-diacylglycerol--glycerol-3-phosphate 3-phosphatidyltransferase, mitochondrial (PGS1, Q32NB8); Glycerol-3-phosphate acyltransferase 1, mitochondrial (GPAM, Q9HCL2); Glycerol-3-phosphate dehydrogenase [NAD(+)], cytoplasmic (GPD1, P21695); Phosphatidylglycerophosphatase and protein-tyrosine phosphatase 1 (PTPMT1, Q8WUK0); 1-acyl-sn-glycerol-3-phosphate acyltransferase epsilon (AGPAT5, Q9NUQ2)

Metabolites:
Anteisopentadecanoyl-CoA; Anteisotridecanoyl-CoA; CDP-DG(a-13:0/a-15:0); CDP-DG(a-21:0/i-16:0); CL(a-13:0/a-15:0/a-21:0/i-16:0); Coenzyme A; Cytidine monophosphate; Cytidine triphosphate; Dihydroxyacetone phosphate; Glycerol 3-phosphate; Hydrogen Ion; LPA(a-13:0/0:0); NAD; NADH; PA(a-13:0/a-15:0); PG(a-13:0/a-15:0); PGP(a-13:0/a-15:0); Phosphate; Pyrophosphate; Water

Reactions and transport:
1. NADH + Dihydroxyacetone phosphate + Hydrogen Ion => NAD + Glycerol 3-phosphate; catalyst: Glycerol-3-phosphate dehydrogenase [NAD(+)], cytoplasmic (GPD1)
2. Anteisotridecanoyl-CoA + Glycerol 3-phosphate => Coenzyme A + LPA(a-13:0/0:0); catalyst: Glycerol-3-phosphate acyltransferase 1, mitochondrial (GPAM)
3. Anteisopentadecanoyl-CoA + LPA(a-13:0/0:0) => Coenzyme A + PA(a-13:0/a-15:0); catalyst: 1-acyl-sn-glycerol-3-phosphate acyltransferase epsilon (AGPAT5)
4. Cytidine triphosphate + PA(a-13:0/a-15:0) => CDP-DG(a-13:0/a-15:0) + Pyrophosphate; catalyst: Phosphatidate cytidylyltransferase 2 (CDS2); EC 2.7.7.41
5. CDP-DG(a-13:0/a-15:0) + Glycerol 3-phosphate => Cytidine monophosphate + PGP(a-13:0/a-15:0); catalyst: CDP-diacylglycerol--glycerol-3-phosphate 3-phosphatidyltransferase, mitochondrial (PGS1); EC 2.7.8.5
6. Water + PGP(a-13:0/a-15:0) => PG(a-13:0/a-15:0) + Phosphate; catalyst: Phosphatidylglycerophosphatase and protein-tyrosine phosphatase 1 (PTPMT1)
7. PG(a-13:0/a-15:0) + CDP-DG(a-21:0/i-16:0) => Cytidine monophosphate + CL(a-13:0/a-15:0/a-21:0/i-16:0); catalyst: Cardiolipin synthase (CRLS1)

Linked pathways:
Glycolysis via Dihydroxyacetone phosphate

References:
PMID 16678169, PMID 21173190, PMID 22409430, PMID 18238778, PMID 16460752, PMID 24549054, PMID 7772607, PMID 14702039, PMID 17974005